# 2-Oxocarboxylic acid metabolism - Apilactobacillus kunkeei
KEGG pathway lku01210
Organism: Apilactobacillus kunkeei (Prokaryotes > Bacteria > Bacilli > Apilactobacillus)
Genes are placed on KEGG's reference pathway by orthology. The organism may not use every step.
Class: Pathway map

2-Oxocarboxylic acids, also called 2-oxo acids and alpha-keto acids, are the most elementary set of metabolites that includes pyruvate (2-oxopropanoate), 2-oxobutanoate, oxaloacetate (2-oxosuccinate) and 2-oxoglutarate. This diagram illustrates the architecture of chain extension and modification reaction modules for 2-oxocarboxylic acids. The chain extension module RM001 is a tricarboxylic pathway where acetyl-CoA derived carbon is used to extend the chain length by one. The chain modification modules RM002 (including RM032) and RM033, together with a reductive amination step (RC00006 or RC00036), generate basic and branched-chain amino acids, respectively. The modification module RM030 is used in the biosynthesis of glucosinolates, a class of plant secondary metabolites, for conversion to oxime followed by addition of thio-glucose moiety. Furthermore, the chain extension from 2-oxoadipate to 2-oxosuberate is followed by coenzyme B biosynthesis in methonogenic archaea.

Ornithine biosynthesis, glutamate => ornithine (module M00028, complete in this genome)
1. L-Glutamate => N-Acetyl-L-glutamate. Acetyl-CoA + L-Glutamate <=> CoA + N-Acetyl-L-glutamate (R00259, EC 2.3.1.1). Catalysed by glutamate N-acetyltransferase / amino-acid N-acetyltransferase: APS55_02355.
2. N-Acetyl-L-glutamate => N-Acetyl-L-glutamate 5-phosphate. ATP + N-Acetyl-L-glutamate <=> ADP + N-Acetyl-L-glutamate 5-phosphate (R02649, EC 2.7.2.8). Catalysed by acetylglutamate kinase: APS55_02350.
3. N-Acetyl-L-glutamate 5-phosphate => N-Acetyl-L-glutamate 5-semialdehyde. N-Acetyl-L-glutamate 5-semialdehyde + Orthophosphate + NADP+ <=> N-Acetyl-L-glutamate 5-phosphate + NADPH + H+ (R03443, EC 1.2.1.38). Catalysed by N-acetyl-gamma-glutamyl-phosphate reductase: APS55_02360.
4. N-Acetyl-L-glutamate 5-semialdehyde => N-Acetylornithine. N-Acetylornithine + 2-Oxoglutarate <=> N-Acetyl-L-glutamate 5-semialdehyde + L-Glutamate (R02283, EC 2.6.1.11). Catalysed by acetylornithine/N-succinyldiaminopimelate aminotransferase: argD (APS55_02345).
5. N-Acetylornithine => L-Ornithine. N-Acetylornithine + L-Glutamate <=> L-Ornithine + N-Acetyl-L-glutamate (R02282, EC 2.3.1.35). Catalysed by glutamate N-acetyltransferase / amino-acid N-acetyltransferase: APS55_02355.

Further reactions
- Pyruvate => (S)-2-Acetolactate. (S)-2-Acetolactate + CO2 <=> 2 Pyruvate (R00226, EC 2.2.1.6). Catalysed by acetolactate synthase I/II/III large subunit: APS55_03505.
- 2-Oxobutanoate => (S)-2-Aceto-2-hydroxybutanoate. Pyruvate + 2-Oxobutanoate <=> (S)-2-Aceto-2-hydroxybutanoate + CO2 (R08648, EC 2.2.1.6). Catalysed by acetolactate synthase I/II/III large subunit: APS55_03505.
- L-Aspartate => 4-Phospho-L-aspartate. ATP + L-Aspartate <=> ADP + 4-Phospho-L-aspartate (R00480, EC 2.7.2.4). Catalysed by aspartate kinase: APS55_04325.
- 4-Phospho-L-aspartate => L-Aspartate 4-semialdehyde. L-Aspartate 4-semialdehyde + Orthophosphate + NADP+ <=> 4-Phospho-L-aspartate + NADPH + H+ (R02291, EC 1.2.1.11). Catalysed by aspartate-semialdehyde dehydrogenase: APS55_04360.
- 2-Oxoadipate <=> L-2-Aminoadipate. L-2-Aminoadipate + 2-Oxoglutarate <=> 2-Oxoadipate + L-Glutamate (R01939, EC 2.6.1.39). Catalysed by 2-aminoadipate transaminase: APS55_00630.
- (S)-2-Acetolactate => (R)-Acetoin. (S)-2-Acetolactate <=> (R)-Acetoin + CO2 (R02948, EC 4.1.1.5). Catalysed by acetolactate decarboxylase: APS55_03595.
- L-Alanine <=> Pyruvate. L-Alanine + Glyoxylate <=> Pyruvate + Glycine (R00369, EC 2.6.1.-). Catalysed by 2-aminoadipate transaminase: APS55_00630.

Modules complete in this genome
- Ornithine biosynthesis, glutamate => ornithine (M00028)

Related pathways
- Arginine biosynthesis; Alanine, aspartate and glutamate metabolism; Glycine, serine and threonine metabolism; Cysteine and methionine metabolism; Valine, leucine and isoleucine biosynthesis; Lysine biosynthesis; Pyruvate metabolism; Propanoate metabolism; Methane metabolism
